AGORA2 Bacteroides sp 3 1 40A: Urea cycle
Organism: Bacteroides sp 3 1 40A
6 reactions and 5 genes.

1. N-acetylglutamate synthase (ACGS), EC 2.3.1.1
   Acetyl-CoA + L-glutamate → N-acetyl-L-glutamate(2-) + Coenzyme A + proton  (cytosol)
   Genes: 469593.3.290.peg
   MetaNetX MNXR30582

2. Acetylornithine deacetylase, reversible (ACODAr), EC 3.5.1.14, 3.5.1.16
   N(2)-acetyl-L-ornithine + Water ⇌ Acetate + Ornithine  (cytosol)
   Genes: 469593.3.293_8.peg
   MetaNetX MNXR30607

3. ornithine carbamoyltransferase (OCBT), EC 2.1.3.3
   Carbamoyl phosphate + Ornithine ⇌ L-citrulline + proton + hydrogenphosphate  (cytosol)
   Genes: 469593.3.342_22.peg
   MetaNetX MNXR51003

4. N-acetyl-g-glutamyl-phosphate reductase (AGPR), EC 1.2.1.38
   2-acetamido-5-oxopentanoate + Nicotinamide adenine dinucleotide phosphate + hydrogenphosphate ⇌ N-acetyl-L-gamma-glutamyl phosphate(3-) + proton + Nicotinamide adenine dinucleotide phosphate - reduced  (cytosol)
   Genes: 469593.3.672_5.peg
   MetaNetX MNXR571

5. Arginase (ARGN), EC 3.5.3.1
   L-arginine + Water → Ornithine + Urea  (cytosol)
   Genes: 469593.3.peg.3079
   Rhea 20572; KEGG R00551; MetaNetX MNXR95945

6. L-Glutamate 5-Semialdehyde Dehydratase (Spontaneous) (G5SADs)
   L-Glutamate 5-semialdehyde → 1-Pyrroline-5-carboxylate + Water + proton  (cytosol)
   Rhea 28237; KEGG R03314; MetaNetX MNXR99897